One subsystem of AGORA 1.03 Methylobacterium mesophilicum SR1.6/6, a genome-scale metabolic model of Methylobacterium mesophilicum SR1.6/6: 3 reactions and 6 genes.

reaction | equation | compartment | EC | gene rule | PMID
4-carboxymuconolactone decarboxylase | 2-Carboxy-2,5-dihydro-5-oxofuran-2-acetate + H+ → 5-Oxo-4,5-dihydrofuran-2-acetate + CO2 | cytosol | 4.1.1.44 | g.32388.CDS.1263 or g.32388.CDS.964 | -
3-oxoadipate enol-lactone hydrolase | 5-Oxo-4,5-dihydrofuran-2-acetate + H2O → 3-Oxoadipate + H+ | cytosol | 3.1.1.24 | g.32388.CDS.5861 or g.32388.CDS.2964 or g.32388.CDS.1039 | -
muconate cycloisomerase | cis,cis-Muconate + H+ ⇌ mucolactone | cytosol | 5.5.1.1 | g.32388.CDS.242 | -

Subsystem: Benzoate degradation